# Cardiolipin Biosynthesis CL(14:0/i-17:0/19:0/25:0) (SMP0278228)

Organism: Mus musculus
Category: Metabolite Pathway / Metabolic

## Summary
Cardiolipin (CL) is an important component of the inner mitochondrial membrane where it constitutes about 20% of the total lipid composition. It is essential for the optimal function of numerous enzymes that are involved in mitochondrial energy metabolism (Wikipedia). Cardiolipin biosynthesis occurs mainly in the mitochondria, but there also exists an alternative synthesis route for CDP-diacylglycerol that takes place in the endoplasmic reticulum. This second route may supplement this pathway. All membrane-localized enzymes are coloured dark green in the image. First, dihydroxyacetone phosphate (or glycerone phosphate) from glycolysis is used by the cytosolic enzyme glycerol-3-phosphate dehydrogenase [NAD(+)] to synthesize sn-glycerol 3-phosphate. Second, the mitochondrial outer membrane enzyme glycerol-3-phosphate acyltransferase esterifies an acyl-group to the sn-1 position of sn-glycerol 3-phosphate to form 1-acyl-sn-glycerol 3-phosphate (lysophosphatidic acid or LPA). Third, the enzyme 1-acyl-sn-glycerol-3-phosphate acyltransferase converts LPA into phosphatidic acid (PA or 1,2-diacyl-sn-glycerol 3-phosphate) by esterifying an acyl-group to the sn-2 position of the glycerol backbone. PA is then transferred to the inner mitochondrial membrane to continue cardiolipin synthesis. Fourth, magnesium-dependent phosphatidate cytidylyltransferase catalyzes the conversion of PA into CDP-diacylglycerol. Fifth, CDP-diacylglycerol--glycerol-3-phosphate 3-phosphatidyltransferase synthesizes phosphatidylglycerophosphate (PGP). Sixth, phosphatidylglycerophosphatase and protein-tyrosine phosphatase dephosphorylates PGP to form phosphatidylglycerol (PG). Last, cardiolipin synthase catalyzes the synthesis of cardiolipin by transferring a phosphatidyl group from a second CDP-diacylglycerol to PG. It requires a divalent metal cation cofactor.

## References
PMID 3027100, PMID 3755721, PMID 3015943, PMID 1721057, PMID 16682971, PMID 16141072